699037.5 (emmamglass/PATHGENN): D-Arginine and D-ornithine metabolism
Organism: Clostridioides difficile M68
4 reactions and 4 genes.
The model file names no subsystems; reactions are grouped by the subsystem or pathway that their identifiers have in BiGG, VMH, KEGG or MetaCyc, so a group may be only a fragment of its pathway.
Gene identifiers with a prefix, such as cdf:CD630_04480, appear to be sequence matches in KEGG and can belong to other species.

1. Ornithine Racemase (rxn00472_c), EC 5.1.1.10, 5.1.1.12, 5.1.1.9
   Ornithine ⇌ D-Ornithine  (cytosol)
   Genes: cdf:CD630_04480

2. D-Ornithine 4,5-aminomutase (rxn01780_c), EC 5.4.3.5
   D-Ornithine ⇌ 2,4-Diaminopentanoate  (cytosol)
   Genes: cdf:CD630_04450 or cdc:CD196_0403

3. D-Threo-2,4-Diaminopentanoate:Nadp+ Oxidoreductase(Deaminating) (rxn02931_c), EC 1.4.1.12
   2,4-Diaminopentanoate + H2O + NADP ⇌ 2-Amino-4-oxopentanoate + NADPH + NH3 + H+  (cytosol)
   Genes: cdf:CD630_04420

4. D-threo-2,4-diaminopentanoate:NAD+ oxidoreductase (deaminating) (rxn02930_c), EC 1.4.1.12
   H2O + NAD + 2,4-Diaminopentanoate ⇌ NADH + NH3 + H+ + 2-Amino-4-oxopentanoate  (cytosol)
   Genes: cdf:CD630_04420